Oxidative phosphorylation in Acinetobacter baumannii strain 470.3362
Subsystem of iCN718 strain model 470.3362, a genome-scale metabolic model of Acinetobacter baumannii strain 470.3362. It holds 7 reactions and 30 genes.

reaction | equation | compartment | EC | gene rule | PMID
NADH5: NADH dehydrogenase (ubiquinone-8 ) | H+ + NADH + Ubiquinone-8 => NAD+ + Ubiquinol-8 | cytosol | - | (ABAYE3048 and ABAYE3049 and ABAYE3050 and ABAYE3051 and ABAYE3052 and ABAYE3053 and ABAYE3054 and ABAYE3055 and ABAYE3056 and ABAYE3057 and ABAYE3058 and ABAYE3059 and ABAYE3060) and (ABAYE0977 or ABAYE1736) | -
NADH10: NADH dehydrogenase (menaquinone-8 & 0 protons) | H+ + Menaquinone 8 + NADH => Menaquinol 8 + NAD+ | cytosol | - | (ABAYE3048 and ABAYE3049 and ABAYE3050 and ABAYE3051 and ABAYE3052 and ABAYE3053 and ABAYE3054 and ABAYE3055 and ABAYE3056 and ABAYE3057 and ABAYE3058 and ABAYE3059 and ABAYE3060) and (ABAYE0977 or ABAYE1736) | -
NADH9: NADH dehydrogenase (demethylmenaquinone-8 & 0 protons) | 2-Demethylmenaquinone 8 + H+ + NADH => 2-Demethylmenaquinol 8 + NAD+ | cytosol | - | (ABAYE3048 and ABAYE3049 and ABAYE3050 and ABAYE3051 and ABAYE3052 and ABAYE3053 and ABAYE3054 and ABAYE3055 and ABAYE3056 and ABAYE3057 and ABAYE3058 and ABAYE3059 and ABAYE3060) and (ABAYE0977 or ABAYE1736) | -
SUCD4: Succinate dehyrdogenase | FADH2 + Ubiquinone-8 => FAD + Ubiquinol-8 | cytosol | - | ABAYE0774 and ABAYE0775 and ABAYE0776 and sdhB | -
CYTBD: Cytochrome oxidase bd (ubiquinol-8: 2 protons) | 2 H+ [cytosol] + 0.5 O2 [cytosol] + Ubiquinol-8 [cytosol] => H2O [cytosol] + 2 H+ [extracellular space] + Ubiquinone-8 [cytosol] | several | - | ABAYE1385 and ABAYE1386 and ABAYE1387 and ABAYE1388 and ABAYE1389 and ((ABAYE1636 and ABAYE1637) or (ABAYE2219 and ABAYE2220)) | -
PPA: Inorganic diphosphatase | H2O + Diphosphate => H+ + 2 Phosphate | cytosol | 3.6.1.1 | ABAYE3675 | -
PPK: Polyphosphate kinase | ATP C10H12N5O13P3 + Phosphate <=> ADP C10H12N5O10P2 + Diphosphate | cytosol | - | ABAYE2803 | -